A KEGG organism pathway
Organism: Staphylococcus aureus RF122 (Prokaryotes > Bacteria > Bacilli > Staphylococcus)
Derived from the reference map by orthology, which does not show that the pathway is active here.

Reactions
* D-Glucose 1-phosphate => UDP-glucose. UTP + D-Glucose 1-phosphate <=> Diphosphate + UDP-glucose (R00289, EC 2.7.7.9). Catalysed by UTP--glucose-1-phosphate uridylyltransferase: gtaB (SAB2374c).
* D-Glucose 1-phosphate <=> D-Glucose 6-phosphate (R08639, EC 5.4.2.2). Catalysed by phosphoglucomutase: SAB2371.
* D-Glucose => D-Glucose 6-phosphate. ATP + D-Glucose <=> ADP + D-Glucose 6-phosphate (R00299, EC 2.7.1.2). Catalysed by glucokinase: glkA (SAB1419c).
* D-Glucose 6-phosphate <=> D-Fructose 6-phosphate (R00771, EC 5.3.1.9). Catalysed by glucose-6-phosphate isomerase: SAB0830.
* alpha,alpha'-Trehalose 6-phosphate => D-Glucose + D-Glucose 6-phosphate. H2O + alpha,alpha'-Trehalose 6-phosphate <=> D-Glucose + D-Glucose 6-phosphate (R00837, EC 3.2.1.93). Catalysed by trehalose-6-phosphate hydrolase: SAB0424.
* alpha,alpha-Trehalose => alpha,alpha'-Trehalose 6-phosphate. alpha,alpha-Trehalose + Protein N(pi)-phospho-L-histidine <=> alpha,alpha'-Trehalose 6-phosphate + Protein histidine (R02780, EC 2.7.1.201). Catalysed by sugar PTS system EIIA component: SAB1277c; trehalose PTS system EIIBC or EIIBCA component: SAB0423.
* 6-Phospho-beta-D-glucosyl-(1,4)-D-glucose => D-Glucose 6-phosphate + D-Glucose. 6-Phospho-beta-D-glucosyl-(1,4)-D-glucose + H2O <=> D-Glucose + D-Glucose 6-phosphate (R00839, EC 3.2.1.86). Catalysed by 6-phospho-beta-glucosidase: bglA (SAB0205).
* Maltose => D-Glucose. Maltose + H2O <=> 2 D-Glucose (R00028, EC 3.2.1.20). Catalysed by alpha-glucosidase: malA (SAB1368c).
* Maltose => Maltose 6'-phosphate. Protein N(pi)-phospho-L-histidine + Maltose <=> Protein histidine + Maltose 6'-phosphate (R04111, EC 2.7.1.208). Catalysed by alpha-glucoside PTS system EIICB component: SAB2200c; sugar PTS system EIIA component: SAB1277c; maltose/glucose PTS system EIICB component: SAB0181c.
* Sucrose => D-Glucose + D-Fructose. Sucrose + H2O <=> D-Fructose + D-Glucose (R00801, EC 3.2.1.20, 3.2.1.26). Catalysed by alpha-glucosidase: malA; beta-fructofuranosidase: scrB (SAB1925c).
* D-Fructose => D-Fructose 6-phosphate. ATP + D-Fructose <=> ADP + D-Fructose 6-phosphate (R00760, EC 2.7.1.4). Catalysed by fructokinase: SAB1924c.
* Sucrose => Sucrose 6-phosphate. Sucrose + Protein N(pi)-phospho-L-histidine <=> Sucrose 6-phosphate + Protein histidine (R00811, EC 2.7.1.211). Catalysed by sucrose PTS system EIIBCA or EIIBC component: scrA (SAB2257c), SAB0132.
* Sucrose 6-phosphate => D-Fructose + D-Glucose 6-phosphate. Sucrose 6-phosphate + H2O <=> D-Fructose + D-Glucose 6-phosphate (R03921, EC 3.2.1.26). Catalysed by beta-fructofuranosidase: scrB.

Name of this pathway: Starch and sucrose metabolism - Staphylococcus aureus RF122
KEGG pathway sab00500
Class: Metabolism > Carbohydrate metabolism
